Pathway: Metabolic pathways - Helicobacter cetorum MIT 00-7128 (part 4 of 4)
KEGG pathway hce01100
Organism: Helicobacter cetorum MIT 00-7128 (Prokaryotes > Bacteria > Campylobacterota > Helicobacter)
The steps and any description are KEGG's general ones. This genome's genes are matched to them by orthology.

Further reactions:
(9Z,12Z,15Z)-Octadecatrienoic acid <=> Phosphatidylcholine. Phosphatidylcholine + H2O <=> 1-Acyl-sn-glycero-3-phosphocholine + (9Z,12Z,15Z)-Octadecatrienoic acid (R07859, EC 3.1.1.4). Catalysed by phospholipase A1/A2: HCW_03880.
(9Z,12Z,15Z)-Octadecatrienoic acid <=> Phosphatidylcholine. Phosphatidylcholine + H2O <=> 2-Acyl-sn-glycero-3-phosphocholine + (9Z,12Z,15Z)-Octadecatrienoic acid (R07860, EC 3.1.1.32). Catalysed by phospholipase A1/A2: HCW_03880.
D-Phenylalanine <=> Phenylpyruvate. D-Phenylalanine + H2O + Quinone <=> Phenylpyruvate + Ammonia + Hydroquinone (R01374, EC 1.4.5.1). Catalysed by D-amino-acid dehydrogenase: HCW_07475.
GTP <=> Guanosine 3'-diphosphate 5'-triphosphate. ATP + GTP <=> AMP + Guanosine 3'-diphosphate 5'-triphosphate (R00429, EC 2.7.6.5). Catalysed by GTP diphosphokinase / guanosine-3',5'-bis(diphosphate) 3'-diphosphatase: HCW_06940.
Guanosine 3'-diphosphate 5'-triphosphate <=> Guanosine 3',5'-bis(diphosphate). Guanosine 3'-diphosphate 5'-triphosphate + H2O <=> Guanosine 3',5'-bis(diphosphate) + Orthophosphate (R03409, EC 3.6.1.11, 3.6.1.40). Catalysed by exopolyphosphatase / guanosine-5'-triphosphate,3'-diphosphate pyrophosphatase: HCW_05015.
Guanosine 3',5'-bis(diphosphate) <=> GDP. Guanosine 3',5'-bis(diphosphate) + H2O <=> GDP + Diphosphate (R00336, EC 3.1.7.2). Catalysed by GTP diphosphokinase / guanosine-3',5'-bis(diphosphate) 3'-diphosphatase: HCW_06940.
3',5'-Cyclic GMP <=> GMP. 3',5'-Cyclic GMP + H2O <=> GMP (R01234, EC 3.1.4.17). Catalysed by 3',5'-cyclic-nucleotide phosphodiesterase: HCW_03555.
Guanine <=> GMP. GMP + Diphosphate <=> Guanine + 5-Phospho-alpha-D-ribose 1-diphosphate (R01229, EC 2.4.2.22). Catalysed by xanthine phosphoribosyltransferase: HCW_04735.
Xanthine <=> Xanthosine 5'-phosphate. Xanthosine 5'-phosphate + Diphosphate <=> Xanthine + 5-Phospho-alpha-D-ribose 1-diphosphate (R02142, EC 2.4.2.22). Catalysed by xanthine phosphoribosyltransferase: HCW_04735.
Xanthosine 5'-phosphate <=> Xanthosine. Xanthosine 5'-phosphate + H2O <=> Xanthosine + Orthophosphate (R02719, EC 3.1.3.5). Catalysed by 5'/3'-nucleotidase: surE.
Xanthosine <=> Xanthine. Xanthosine + Orthophosphate <=> Xanthine + alpha-D-Ribose 1-phosphate (R02297, EC 2.4.2.1). Catalysed by purine-nucleoside phosphorylase: HCW_03995.
Deoxyguanosine <=> dGMP. dGMP + H2O <=> Deoxyguanosine + Orthophosphate (R01968, EC 3.1.3.5). Catalysed by 5'/3'-nucleotidase: surE.
Deoxyguanosine <=> Guanine. Deoxyguanosine + Orthophosphate <=> Guanine + 2-Deoxy-D-ribose 1-phosphate (R01969, EC 2.4.2.1). Catalysed by purine-nucleoside phosphorylase: HCW_03995.
Tetrahydrofolate <=> 10-Formyltetrahydrofolate. 10-Formyltetrahydrofolate + H2O <=> Formate + Tetrahydrofolate (R00944, EC 3.5.1.10). Catalysed by formyltetrahydrofolate deformylase: HCW_01785.
Tetrahydrofolate <=> 10-Formyltetrahydrofolate. L-Methionyl-tRNA + 10-Formyltetrahydrofolate <=> Tetrahydrofolate + N-Formylmethionyl-tRNA (R03940, EC 2.1.2.9). Catalysed by methionyl-tRNA formyltransferase: fmt (HCW_08450).
Tetrahydrofolate <=> 5,10-Methenyltetrahydrofolate. 5'-Phosphoribosylglycinamide + 5,10-Methenyltetrahydrofolate + H2O <=> 5'-Phosphoribosyl-N-formylglycinamide + Tetrahydrofolate (R04326, EC 2.1.2.2). Catalysed by phosphoribosylglycinamide formyltransferase 1: HCW_07560.
Adenylyl sulfate <=> P1,P4-Bis(5'-adenosyl)tetraphosphate. Adenylyl sulfate + ATP <=> Sulfate + P1,P4-Bis(5'-adenosyl)tetraphosphate (R01618, EC 2.7.7.53). Catalysed by ATP adenylyltransferase: HCW_04765.
Adenosine <=> Adenine. Adenosine + Orthophosphate <=> Adenine + alpha-D-Ribose 1-phosphate (R01561, EC 2.4.2.1). Catalysed by purine-nucleoside phosphorylase: HCW_03995.
AMP <=> Adenine. AMP + Diphosphate <=> Adenine + 5-Phospho-alpha-D-ribose 1-diphosphate (R00190, EC 2.4.2.7). Catalysed by adenine phosphoribosyltransferase: HCW_06280.
P1,P4-Bis(5'-adenosyl)tetraphosphate <=> ADP. ADP + ATP <=> Orthophosphate + P1,P4-Bis(5'-adenosyl)tetraphosphate (R00126, EC 2.7.7.53). Catalysed by ATP adenylyltransferase: HCW_04765.
3',5'-Cyclic AMP <=> AMP. 3',5'-Cyclic AMP + H2O <=> AMP (R00191, EC 3.1.4.17). Catalysed by 3',5'-cyclic-nucleotide phosphodiesterase: HCW_03555.
dADP <=> dAMP. ATP + dAMP <=> ADP + dADP (R01547, EC 2.7.4.3). Catalysed by adenylate kinase: adk.
dAMP <=> Deoxyadenosine. dAMP + H2O <=> Deoxyadenosine + Orthophosphate (R02088, EC 3.1.3.5). Catalysed by 5'/3'-nucleotidase: surE.
Deoxyadenosine <=> Adenine. Deoxyadenosine + Orthophosphate <=> Adenine + 2-Deoxy-D-ribose 1-phosphate (R02557, EC 2.4.2.1). Catalysed by purine-nucleoside phosphorylase: HCW_03995.
1-(5'-Phosphoribosyl)-5-amino-4-imidazolecarboxamide <=> 5-Amino-4-imidazolecarboxyamide. 1-(5'-Phosphoribosyl)-5-amino-4-imidazolecarboxamide + Diphosphate <=> 5-Amino-4-imidazolecarboxyamide + 5-Phospho-alpha-D-ribose 1-diphosphate (R04378, EC 2.4.2.7). Catalysed by adenine phosphoribosyltransferase: HCW_06280.
Hypoxanthine <=> Deoxyinosine. Deoxyinosine + Orthophosphate <=> Hypoxanthine + 2-Deoxy-D-ribose 1-phosphate (R02748, EC 2.4.2.1). Catalysed by purine-nucleoside phosphorylase: HCW_03995.
Dimethylallyl diphosphate <=> tRNA containing 6-isopentenyladenosine. Dimethylallyl diphosphate + tRNA adenine <=> Diphosphate + tRNA containing 6-isopentenyladenosine (R01122, EC 2.5.1.75). Catalysed by tRNA dimethylallyltransferase: miaA (HCW_01905).
2-Oxobutanoate <=> Propanoyl-CoA. 2 Oxidized ferredoxin + 2-Oxobutanoate + CoA <=> 2 Reduced ferredoxin + Propanoyl-CoA + CO2 + 2 H+ (R01199, EC 1.2.7.1). Catalysed by pyruvate ferredoxin oxidoreductase alpha subunit: porA; pyruvate ferredoxin oxidoreductase beta subunit: HCW_08680; pyruvate ferredoxin oxidoreductase delta subunit: porD; pyruvate ferredoxin oxidoreductase gamma subunit: HCW_08665.
D-Fructose 1-phosphate <=> Glycerone phosphate. D-Fructose 1-phosphate <=> Glycerone phosphate + D-Glyceraldehyde (R02568, EC 4.1.2.13). Catalysed by fructose-bisphosphate aldolase, class II: HCW_06020.
beta-D-Glucose <=> beta-D-Glucose 6-phosphate. ATP + beta-D-Glucose <=> ADP + beta-D-Glucose 6-phosphate (R01600, EC 2.7.1.2). Catalysed by glucokinase: glk.
CTP <=> CMP. CTP + H2O <=> CMP + Diphosphate (R00515, EC 3.6.1.-). Catalysed by nucleoside triphosphate pyrophosphatase: HCW_00135.
CMP <=> Cytidine. CMP + H2O <=> Cytidine + Orthophosphate (R00511, EC 3.1.3.5). Catalysed by 5'/3'-nucleotidase: surE.
dCTP <=> dUTP. dCTP + H2O <=> dUTP + Ammonia (R02325, EC 3.5.4.13). Catalysed by dCTP deaminase: dcd (HCW_04900).
dUDP <=> dUMP. ATP + dUMP <=> ADP + dUDP (R02098, EC 2.7.4.9). Catalysed by dTMP kinase: tmk.
L-Serine <=> Dehydroalanine. L-Serine <=> Dehydroalanine + H2O (R00590, EC 4.3.1.17). Catalysed by L-serine dehydratase: HCW_02600.
L-Serine <=> 5,10-Methylenetetrahydromethanopterin. L-Serine + 5,6,7,8-Tetrahydromethanopterin <=> 5,10-Methylenetetrahydromethanopterin + Glycine + H2O (R09099, EC 2.1.2.1). Catalysed by glycine hydroxymethyltransferase: HCW_03750.
Uroporphyrinogen I <=> Coproporphyrinogen I. Uroporphyrinogen I <=> Coproporphyrinogen I + 4 CO2 (R04972, EC 4.1.1.37). Catalysed by uroporphyrinogen decarboxylase: hemE.
Hydroxyproline <=> L-1-Pyrroline-3-hydroxy-5-carboxylate. Hydroxyproline + NAD+ <=> L-1-Pyrroline-3-hydroxy-5-carboxylate + NADH + H+ (R03291, EC 1.5.1.2). Catalysed by pyrroline-5-carboxylate reductase: HCW_03070.
Hydroxyproline <=> L-1-Pyrroline-3-hydroxy-5-carboxylate. Hydroxyproline + NADP+ <=> L-1-Pyrroline-3-hydroxy-5-carboxylate + NADPH + H+ (R03293, EC 1.5.1.2). Catalysed by pyrroline-5-carboxylate reductase: HCW_03070.
alpha-D-Ribose 1-phosphate <=> D-Ribose 5-phosphate (R01057, EC 5.4.2.2, 5.4.2.7). Catalysed by phosphopentomutase: HCW_03990; phosphomannomutase / phosphoglucomutase: HCW_02055.
UMP <=> UTP. UTP + H2O <=> UMP + Diphosphate (R00662, EC 3.6.1.-). Catalysed by nucleoside triphosphate pyrophosphatase: HCW_00135.
UMP <=> Uridine. UMP + H2O <=> Uridine + Orthophosphate (R00963, EC 3.1.3.5). Catalysed by 5'/3'-nucleotidase: surE.
Thiamin diphosphate <=> Thiamin triphosphate. Thiamin diphosphate + ADP <=> Thiamin triphosphate + AMP (R11319, EC 2.7.4.3). Catalysed by adenylate kinase: adk.
2-Polyprenyl-6-methoxy-1,4-benzoquinone <=> 2-Polyprenyl-3-methyl-6-methoxy-1,4-benzoquinone. 2-Polyprenyl-6-methoxy-1,4-benzoquinone + S-Adenosyl-L-methionine <=> 2-Polyprenyl-3-methyl-6-methoxy-1,4-benzoquinone + S-Adenosyl-L-homocysteine (R08774). Catalysed by demethylmenaquinone methyltransferase / 2-methoxy-6-polyprenyl-1,4-benzoquinol methylase: ubiE.
Carboxynorspermidine <=> Norspermidine. Carboxynorspermidine <=> Norspermidine + CO2 (R09082, EC 4.1.1.96). Catalysed by carboxynorspermidine decarboxylase: HCW_00265.
meso-2,6-Diaminoheptanedioate <=> UDP-N-acetylmuramoyl-L-alanyl-gamma-D-glutamyl-meso-2,6-diaminopimelate. ATP + UDP-N-acetylmuramoyl-L-alanyl-D-glutamate + meso-2,6-Diaminoheptanedioate <=> ADP + Orthophosphate + UDP-N-acetylmuramoyl-L-alanyl-gamma-D-glutamyl-meso-2,6-diaminopimelate (R02788, EC 6.3.2.13). Catalysed by UDP-N-acetylmuramoyl-L-alanyl-D-glutamate--2,6-diaminopimelate ligase: murE (HCW_01485).
UDP-N-acetylmuramoyl-L-alanyl-gamma-D-glutamyl-meso-2,6-diaminopimelate <=> UDP-N-acetylmuramoyl-L-alanyl-D-glutamyl-6-carboxy-L-lysyl-D-alanyl-D-alanine. ATP + UDP-N-acetylmuramoyl-L-alanyl-gamma-D-glutamyl-meso-2,6-diaminopimelate + D-Alanyl-D-alanine <=> ADP + Orthophosphate + UDP-N-acetylmuramoyl-L-alanyl-D-glutamyl-6-carboxy-L-lysyl-D-alanyl-D-alanine (R04617, EC 6.3.2.10). Catalysed by UDP-N-acetylmuramoyl-tripeptide--D-alanyl-D-alanine ligase: HCW_04760.
UDP-N-acetylmuramoyl-L-alanyl-D-glutamyl-6-carboxy-L-lysyl-D-alanyl-D-alanine <=> Undecaprenyl-diphospho-N-acetylmuramoyl-L-alanyl-D-glutamyl-meso-2,6-diaminopimeloyl-D-alanyl-D-alanine. UDP-N-acetylmuramoyl-L-alanyl-D-glutamyl-6-carboxy-L-lysyl-D-alanyl-D-alanine + di-trans,poly-cis-Undecaprenyl phosphate <=> UMP + Undecaprenyl-diphospho-N-acetylmuramoyl-L-alanyl-D-glutamyl-meso-2,6-diaminopimeloyl-D-alanyl-D-alanine (R05630, EC 2.7.8.13). Catalysed by phospho-N-acetylmuramoyl-pentapeptide-transferase: mraY (HCW_03910).
Undecaprenyl-diphospho-N-acetylmuramoyl-L-alanyl-D-glutamyl-meso-2,6-diaminopimeloyl-D-alanyl-D-alanine <=> Undecaprenyl-diphospho-N-acetylmuramoyl-(N-acetylglucosamine)-L-alanyl-D-glutamyl-meso-2,6-diaminopimeloyl-D-alanyl-D-alanine. Undecaprenyl-diphospho-N-acetylmuramoyl-L-alanyl-D-glutamyl-meso-2,6-diaminopimeloyl-D-alanyl-D-alanine + UDP-N-acetyl-alpha-D-glucosamine <=> Undecaprenyl-diphospho-N-acetylmuramoyl-(N-acetylglucosamine)-L-alanyl-D-glutamyl-meso-2,6-diaminopimeloyl-D-alanyl-D-alanine + UDP (R05032, EC 2.4.1.227). Catalysed by UDP-N-acetylglucosamine--N-acetylmuramyl-(pentapeptide) pyrophosphoryl-undecaprenol N-acetylglucosamine transferase: murG (HCW_03095).
3-Hydroxyanthranilate <=> Cinnavalininate. 2 3-Hydroxyanthranilate + 4 Oxygen <=> Cinnavalininate + 2 Superoxide + 2 Hydrogen peroxide + 2 H+ (R02670, EC 1.11.1.6). Catalysed by catalase: HCW_04065.
Nicotinate D-ribonucleotide <=> Nicotinate D-ribonucleoside. Nicotinate D-ribonucleotide + H2O <=> Nicotinate D-ribonucleoside + Orthophosphate (R03346, EC 3.1.3.5). Catalysed by 5'/3'-nucleotidase: surE.
Nicotinate D-ribonucleoside <=> Nicotinate. Nicotinate D-ribonucleoside + Orthophosphate <=> Nicotinate + alpha-D-Ribose 1-phosphate + H+ (R02295, EC 2.4.2.1). Catalysed by purine-nucleoside phosphorylase: HCW_03995.
NAD+ <=> NADP+. ATP + NAD+ <=> ADP + NADP+ (R00104, EC 2.7.1.23). Catalysed by NAD+ kinase: HCW_01060.
NAD+ <=> Nicotinamide. NAD+ + Histone N6-acetyl-L-lysine + H2O <=> Nicotinamide + Histone-L-lysine + O-Acetyl-ADP-ribose + H+ (R10633, EC 2.3.1.286). Catalysed by NAD-dependent protein deacetylase/lipoamidase: HCW_02135.
NAD+ <=> Nicotinamide. NAD+ + Protein N6-acetyl-L-lysine + H2O <=> Nicotinamide + Protein lysine + O-Acetyl-ADP-ribose + H+ (R10634, EC 2.3.1.286). Catalysed by NAD-dependent protein deacetylase/lipoamidase: HCW_02135.
dGDP <=> dGMP. ATP + dGMP <=> ADP + dGDP (R02090, EC 2.7.4.8). Catalysed by guanylate kinase: gmk.
L-Alanine <=> D-Alanine (R00401, EC 5.1.1.1). Catalysed by alanine racemase: HCW_07485.
Formate <=> CO2. Formate + NAD+ <=> H+ + CO2 + NADH (R00519, EC 1.17.1.9). Catalysed by formate dehydrogenase major subunit: HCW_06575; formate dehydrogenase iron-sulfur subunit: HCW_06585; formate dehydrogenase subunit gamma: HCW_06590.
Indole <=> L-Tryptophan. L-Serine + Indole <=> L-Tryptophan + H2O (R00674, EC 4.2.1.20). Catalysed by tryptophan synthase alpha chain: trpA; tryptophan synthase beta chain: HCW_01980.
O-Phospho-L-serine <=> L-Cysteine. O-Phospho-L-serine + Hydrogen sulfide <=> L-Cysteine + Orthophosphate (R07274, EC 2.5.1.47). Catalysed by cysteine synthase: HCW_02525.
dTTP <=> dTMP. dTTP + H2O <=> dTMP + Diphosphate (R11323, EC 3.6.1.-). Catalysed by nucleoside triphosphate pyrophosphatase: HCW_00135.
Thymidine <=> dTMP. dTMP + H2O <=> Thymidine + Orthophosphate (R01569, EC 3.1.3.5). Catalysed by 5'/3'-nucleotidase: surE.
7,8-Diaminononanoate <=> 8-Amino-7-(carboxyamino)nonanoate. 7,8-Diaminononanoate + CO2 <=> 8-Amino-7-(carboxyamino)nonanoate (R12933, EC 6.3.3.3). Catalysed by dethiobiotin synthetase: HCW_00225.
Biotin <=> Biotinyl-5'-AMP. ATP + Biotin <=> Diphosphate + Biotinyl-5'-AMP (R01074, EC 6.3.4.15). Catalysed by BirA family transcriptional regulator, biotin operon repressor / biotin---[acetyl-CoA-carboxylase] ligase: HCW_08445.
Biotinyl-5'-AMP <=> Holo-[carboxylase]. Biotinyl-5'-AMP + Apo-[carboxylase] <=> AMP + Holo-[carboxylase] (R05145, EC 6.3.4.15). Catalysed by BirA family transcriptional regulator, biotin operon repressor / biotin---[acetyl-CoA-carboxylase] ligase: HCW_08445.
Urea <=> HCO3-. Urea + 2 H2O <=> HCO3- + 2 Ammonia (R13420, EC 3.5.1.5). Catalysed by urease subunit alpha: ureB (HCW_02470), ureB (HCW_07950); urease subunit gamma/beta: HCW_02475, HCW_07945.
HCO3- <=> CO2. HCO3- + H+ <=> CO2 + H2O (R10092, EC 4.2.1.1). Catalysed by carbonic anhydrase: HCW_00020; carbonic anhydrase: HCW_07570.
Reduced FMN <=> Prenylated FMNH2. Dimethylallyl phosphate + Reduced FMN <=> Prenylated FMNH2 + Orthophosphate (R11225, EC 2.5.1.129). Catalysed by flavin prenyltransferase: HCW_01575.
Trimethylamine <=> Trimethylamine N-oxide. Trimethylamine + 2 Ferricytochrome c + H2O <=> Trimethylamine N-oxide + 2 Ferrocytochrome c + 2 H+ (R02560, EC 1.7.2.3). Catalysed by trimethylamine-N-oxide reductase (cytochrome c): HCW_07855.
Molybdoenzyme molybdenum cofactor <=> Guanylyl molybdenum cofactor. Molybdoenzyme molybdenum cofactor + GTP <=> Guanylyl molybdenum cofactor + Diphosphate (R11581, EC 2.7.7.77). Catalysed by molybdenum cofactor guanylyltransferase: HCW_06890.
Propanoate <=> Propanoyl phosphate. ATP + Propanoate <=> ADP + Propanoyl phosphate (R01353, EC 2.7.2.1). Catalysed by acetate kinase: HCW_07425.
Agmatine <=> N-Carbamoylputrescine. Agmatine + H2O <=> N-Carbamoylputrescine + Ammonia (R01416, EC 3.5.3.12). Catalysed by agmatine deiminase: HCW_02245.
N-Carbamoylputrescine <=> Putrescine. N-Carbamoylputrescine + H2O <=> Putrescine + CO2 + Ammonia (R01152, EC 3.5.1.53). Catalysed by N-carbamoylputrescine amidase: HCW_04835.
Carboxyspermidine <=> Spermidine. Carboxyspermidine <=> Spermidine + CO2 (R09081, EC 4.1.1.96). Catalysed by carboxynorspermidine decarboxylase: HCW_00265.
Agmatine <=> N1-[(S)-3-amino-3-carboxypropyl]agmatine. N1-[(S)-3-amino-3-carboxypropyl]agmatine + NADP+ + H2O <=> Agmatine + L-Aspartate 4-semialdehyde + NADPH + H+ (R13291, EC 1.5.1.55). Catalysed by carboxyaminopropylagmatine dehydrogenase: HCW_01395.
N1-[(S)-3-amino-3-carboxypropyl]agmatine <=> N1-(3-Aminopropyl)agmatine. N1-[(S)-3-amino-3-carboxypropyl]agmatine <=> N1-(3-Aminopropyl)agmatine + CO2 (R13284, EC 4.1.1.127). Catalysed by carboxyaminopropylagmatine decarboxylase: HCW_00265.
L-Glutamate 5-semialdehyde <=> L-Glutamate. L-Glutamate 5-semialdehyde + NAD+ + H2O <=> L-Glutamate + NADH + H+ (R00245, EC 1.2.1.88). Catalysed by RHH-type transcriptional regulator, proline utilization regulon repressor / proline dehydrogenase / delta 1-pyrroline-5-carboxylate dehydrogenase: HCW_02420.
sn-Glycerol 3-phosphate <=> Glycerone phosphate. sn-Glycerol 3-phosphate + NAD+ <=> Glycerone phosphate + NADH + H+ (R00842, EC 1.1.1.94). Catalysed by glycerol-3-phosphate dehydrogenase (NAD(P)+): gpsA (HCW_05560).
sn-Glycerol 3-phosphate <=> Glycerone phosphate. sn-Glycerol 3-phosphate + NADP+ <=> Glycerone phosphate + NADPH + H+ (R00844, EC 1.1.1.94). Catalysed by glycerol-3-phosphate dehydrogenase (NAD(P)+): gpsA.
sn-Glycerol 3-phosphate <=> 1-Acyl-sn-glycerol 3-phosphate. Acyl phosphate + sn-Glycerol 3-phosphate <=> 1-Acyl-sn-glycerol 3-phosphate + Orthophosphate (R12241, EC 2.3.1.275). Catalysed by acyl phosphate:glycerol-3-phosphate acyltransferase: HCW_01385.
1-Organyl-2-lyso-sn-glycero-3-phosphocholine <=> 1-Radyl-2-acyl-sn-glycero-3-phosphocholine. 1-Radyl-2-acyl-sn-glycero-3-phosphocholine + H2O <=> 1-Organyl-2-lyso-sn-glycero-3-phosphocholine + Carboxylate (R07387, EC 3.1.1.4). Catalysed by phospholipase A1/A2: HCW_03880.
1,2-Diacyl-sn-glycerol <=> Phosphatidate. ATP + 1,2-Diacyl-sn-glycerol <=> ADP + Phosphatidate (R02240, EC 2.7.1.107). Catalysed by diacylglycerol kinase (ATP): HCW_04480.
CDP-diacylglycerol <=> Phosphatidylglycerophosphate. CDP-diacylglycerol + sn-Glycerol 3-phosphate <=> CMP + Phosphatidylglycerophosphate (R01801, EC 2.7.8.5). Catalysed by CDP-diacylglycerol---glycerol-3-phosphate 3-phosphatidyltransferase: HCW_03685.
Phosphatidylglycerophosphate <=> Phosphatidylglycerol. Phosphatidylglycerophosphate + H2O <=> Phosphatidylglycerol + Orthophosphate (R02029, EC 3.1.3.27). Catalysed by phosphatidylglycerophosphatase A: HCW_04745.
D-Glucose 6-phosphate <=> D-Glucose. ATP + D-Glucose <=> ADP + D-Glucose 6-phosphate (R00299, EC 2.7.1.2). Catalysed by glucokinase: glk.
D-Glucose 6-phosphate <=> D-Fructose 6-phosphate (R00771, EC 5.3.1.9). Catalysed by glucose-6-phosphate isomerase: HCW_00915, pgi.
Glutathione <=> Cys-Gly. Glutathione + H2O <=> Cys-Gly + L-Glutamate (R00494, EC 3.4.19.13). Catalysed by gamma-glutamyltranspeptidase / glutathione hydrolase: HCW_06990.
Cys-Gly <=> Glycine + L-Cysteine. Cys-Gly + H2O <=> L-Cysteine + Glycine (R00899, EC 3.4.11.1). Catalysed by leucyl aminopeptidase: HCW_06290.
Glutathione <=> (5-L-Glutamyl)-L-amino acid. Glutathione + L-Amino acid <=> Cys-Gly + (5-L-Glutamyl)-L-amino acid (R01262, EC 2.3.2.2). Catalysed by gamma-glutamyltranspeptidase / glutathione hydrolase: HCW_06990.
R-S-Glutathione <=> R-S-Cysteinylglycine. R-S-Glutathione + H2O <=> R-S-Cysteinylglycine + L-Glutamate (R03916, EC 2.3.2.2). Catalysed by gamma-glutamyltranspeptidase / glutathione hydrolase: HCW_06990.
R-S-Cysteinylglycine <=> S-Substituted L-cysteine. R-S-Cysteinylglycine + H2O <=> S-Substituted L-cysteine + Glycine (R04951, EC 3.4.11.1). Catalysed by leucyl aminopeptidase: HCW_06290.
L-Fuculose 1-phosphate <=> Glycerone phosphate. L-Fuculose 1-phosphate <=> Glycerone phosphate + (S)-Lactaldehyde (R02262, EC 4.1.2.17). Catalysed by L-fuculose-phosphate aldolase: HCW_00060.
Nitroalkane <=> Nitrite. Ethylnitronate + Oxygen + Reduced FMN <=> Acetaldehyde + Nitrite + FMN + H2O (R00025, EC 1.13.12.16). Catalysed by nitronate monooxygenase: HCW_06930.
4-Hydroxy-2-oxoglutarate <=> Glyoxylate. 4-Hydroxy-2-oxoglutarate <=> Pyruvate + Glyoxylate (R00470, EC 4.1.3.42). Catalysed by 2-dehydro-3-deoxyphosphogluconate aldolase / (4S)-4-hydroxy-2-oxoglutarate aldolase: HCW_07975.
L-Asparagine <=> L-Aspartate. L-Asparagine + H2O <=> L-Aspartate + Ammonia (R00485, EC 3.5.1.1). Catalysed by L-asparaginase: HCW_02315.
ITP <=> IDP. ATP + IDP <=> ADP + ITP (R00722, EC 2.7.4.6). Catalysed by nucleoside-diphosphate kinase: ndk.
Ethanol <=> Acetaldehyde. Ethanol + NADP+ <=> Acetaldehyde + NADPH + H+ (R00746, EC 1.1.1.2). Catalysed by alcohol dehydrogenase (NADP+): HCW_01230, HCW_08650.
Acyl-[acyl-carrier protein] <=> trans-2,3-Dehydroacyl-[acyl-carrier protein]. Acyl-[acyl-carrier protein] + NADP+ <=> trans-2,3-Dehydroacyl-[acyl-carrier protein] + NADPH + H+ (R01404, EC 1.3.1.10). Catalysed by enoyl-[acyl-carrier protein] reductase I: HCW_02995.
Deoxycytidine <=> dCMP. dCMP + H2O <=> Deoxycytidine + Orthophosphate (R01664, EC 3.1.3.5). Catalysed by 5'/3'-nucleotidase: surE.
(R)-S-Lactoylglutathione <=> (R)-Lactate. (R)-S-Lactoylglutathione + H2O <=> Glutathione + (R)-Lactate (R01736, EC 3.1.2.6). Catalysed by hydroxyacylglutathione hydrolase: HCW_04605.
Arachidonate <=> Phosphatidylcholine. Phosphatidylcholine + H2O <=> 1-Acyl-sn-glycero-3-phosphocholine + Arachidonate (R01317, EC 3.1.1.4). Catalysed by phospholipase A1/A2: HCW_03880.
Nicotinamide-beta-riboside <=> Nicotinamide. Nicotinamide-beta-riboside + Orthophosphate <=> Nicotinamide + alpha-D-Ribose 1-phosphate (R02294, EC 2.4.2.1). Catalysed by purine-nucleoside phosphorylase: HCW_03995.
Nicotinamide-beta-riboside <=> Nicotinamide D-ribonucleotide. Nicotinamide D-ribonucleotide + H2O <=> Nicotinamide-beta-riboside + Orthophosphate (R02323, EC 3.1.3.5). Catalysed by 5'/3'-nucleotidase: surE.
Nicotinamide D-ribonucleotide <=> NAD+. ATP + Nicotinamide D-ribonucleotide <=> Diphosphate + NAD+ (R00137, EC 2.7.7.18). Catalysed by nicotinate-nucleotide adenylyltransferase: HCW_00860.
Nicotinamide D-ribonucleotide <=> Nicotinate D-ribonucleotide. Nicotinamide D-ribonucleotide + H2O <=> Nicotinate D-ribonucleotide + Ammonia (R02322, EC 3.5.1.42). Catalysed by nicotinamide-nucleotide amidase: HCW_06435.
Deoxyuridine <=> dUMP. dUMP + H2O <=> Deoxyuridine + Orthophosphate (R02102, EC 3.1.3.5). Catalysed by 5'/3'-nucleotidase: surE.
Deoxyuridine <=> Uracil. Deoxyuridine + Orthophosphate <=> Uracil + 2-Deoxy-D-ribose 1-phosphate (R02484, EC 2.4.2.1). Catalysed by purine-nucleoside phosphorylase: HCW_03995.
beta-D-Fructose 6-phosphate <=> alpha-D-Glucose 6-phosphate. alpha-D-Glucose 6-phosphate <=> beta-D-Fructose 6-phosphate (R02740, EC 5.3.1.9). Catalysed by glucose-6-phosphate isomerase: HCW_00915, pgi.
2-Deoxy-D-ribose 1-phosphate <=> 2-Deoxy-D-ribose 5-phosphate (R02749, EC 5.4.2.7). Catalysed by phosphopentomutase: HCW_03990.
3-Oxoacyl-[acyl-carrier protein] <=> (3R)-3-Hydroxyacyl-[acyl-carrier protein]. (3R)-3-Hydroxyacyl-[acyl-carrier protein] + NADP+ <=> 3-Oxoacyl-[acyl-carrier protein] + NADPH + H+ (R02767, EC 1.1.1.100). Catalysed by 3-oxoacyl-[acyl-carrier protein] reductase: fabG.
(3R)-3-Hydroxyacyl-[acyl-carrier protein] <=> trans-2,3-Dehydroacyl-[acyl-carrier protein]. (3R)-3-Hydroxyacyl-[acyl-carrier protein] <=> trans-2,3-Dehydroacyl-[acyl-carrier protein] + H2O (R10208, EC 4.2.1.59). Catalysed by 3-hydroxyacyl-[acyl-carrier-protein] dehydratase: fabZ.
UDP-N-acetylmuramoyl-L-alanine <=> UDP-N-acetylmuramoyl-L-alanyl-D-glutamate. ATP + UDP-N-acetylmuramoyl-L-alanine + D-Glutamate <=> ADP + Orthophosphate + UDP-N-acetylmuramoyl-L-alanyl-D-glutamate (R02783, EC 6.3.2.9). Catalysed by UDP-N-acetylmuramoylalanine--D-glutamate ligase: murD (HCW_03905).
UDP-N-acetylmuramoyl-L-alanyl-gamma-D-glutamyl-L-lysine <=> UDPMurNAc(oyl-L-Ala-D-gamma-Glu-L-Lys-D-Ala-D-Ala). ATP + UDP-N-acetylmuramoyl-L-alanyl-gamma-D-glutamyl-L-lysine + D-Alanyl-D-alanine <=> ADP + Orthophosphate + UDPMurNAc(oyl-L-Ala-D-gamma-Glu-L-Lys-D-Ala-D-Ala) (R04573, EC 6.3.2.10). Catalysed by UDP-N-acetylmuramoyl-tripeptide--D-alanyl-D-alanine ligase: HCW_04760.
UDPMurNAc(oyl-L-Ala-D-gamma-Glu-L-Lys-D-Ala-D-Ala) <=> MurAc(oyl-L-Ala-D-gamma-Glu-L-Lys-D-Ala-D-Ala)-diphospho-undecaprenol. UDPMurNAc(oyl-L-Ala-D-gamma-Glu-L-Lys-D-Ala-D-Ala) + di-trans,poly-cis-Undecaprenyl phosphate <=> UMP + MurAc(oyl-L-Ala-D-gamma-Glu-L-Lys-D-Ala-D-Ala)-diphospho-undecaprenol (R05629, EC 2.7.8.13). Catalysed by phospho-N-acetylmuramoyl-pentapeptide-transferase: mraY.
MurAc(oyl-L-Ala-D-gamma-Glu-L-Lys-D-Ala-D-Ala)-diphospho-undecaprenol <=> Undecaprenyl-diphospho-N-acetylmuramoyl-(N-acetylglucosamine)-L-alanyl-gamma-D-glutamyl-L-lysyl-D-alanyl-D-alanine. MurAc(oyl-L-Ala-D-gamma-Glu-L-Lys-D-Ala-D-Ala)-diphospho-undecaprenol + UDP-N-acetyl-alpha-D-glucosamine <=> Undecaprenyl-diphospho-N-acetylmuramoyl-(N-acetylglucosamine)-L-alanyl-gamma-D-glutamyl-L-lysyl-D-alanyl-D-alanine + UDP (R05662, EC 2.4.1.227). Catalysed by UDP-N-acetylglucosamine--N-acetylmuramyl-(pentapeptide) pyrophosphoryl-undecaprenol N-acetylglucosamine transferase: murG.
Pantetheine <=> Pantetheine 4'-phosphate. ATP + Pantetheine <=> ADP + Pantetheine 4'-phosphate (R02971, EC 2.7.1.33). Catalysed by type III pantothenate kinase: HCW_05075.
UDP-N-acetylmuramoyl-L-alanine <=> UDP-N-acetylmuramate. ATP + UDP-N-acetylmuramate + L-Alanine <=> ADP + Orthophosphate + UDP-N-acetylmuramoyl-L-alanine (R03193, EC 6.3.2.8). Catalysed by UDP-N-acetylmuramate--alanine ligase: murC (HCW_05150).
3'-AMP <=> Adenosine. 3'-AMP + H2O <=> Adenosine + Orthophosphate (R01562, EC 3.1.3.6). Catalysed by 5'/3'-nucleotidase: surE.
3'-UMP <=> Uridine. 3'-UMP + H2O <=> Uridine + Orthophosphate (R01877, EC 3.1.3.6). Catalysed by 5'/3'-nucleotidase: surE.
Carbamate <=> Carbamoyl phosphate. ATP + Carbamate <=> ADP + Carbamoyl phosphate (R01395, EC 6.3.5.5). Catalysed by carbamoyl-phosphate synthase large subunit: carB.
D-Allose 6-phosphate <=> D-Allulose 6-phosphate (R09030, EC 5.3.1.6). Catalysed by ribose 5-phosphate isomerase B: HCW_06270.
Hydrogen selenide <=> Selenophosphoric acid. ATP + Hydrogen selenide + H2O <=> AMP + Selenophosphoric acid + Orthophosphate (R03595, EC 2.7.9.3). Catalysed by selenide, water dikinase: HCW_05825.
Selenophosphoric acid <=> L-Selenocysteinyl-tRNA(Sec). L-Seryl-tRNA(Sec) + Selenophosphoric acid <=> L-Selenocysteinyl-tRNA(Sec) + Orthophosphate (R08219, EC 2.9.1.1). Catalysed by L-seryl-tRNA(Ser) seleniumtransferase: HCW_01365.
Linoleate <=> Phosphatidylcholine. Phosphatidylcholine + H2O <=> 1-Acyl-sn-glycero-3-phosphocholine + Linoleate (R07064, EC 3.1.1.4). Catalysed by phospholipase A1/A2: HCW_03880.
Glutaminyl-tRNA <=> L-Glutamyl-tRNA(Gln). Glutaminyl-tRNA + L-Glutamate + Orthophosphate + ADP <=> L-Glutamyl-tRNA(Gln) + L-Glutamine + ATP + H2O (R03905, EC 6.3.5.7). Catalysed by aspartyl-tRNA(Asn)/glutamyl-tRNA(Gln) amidotransferase subunit A: gatA (HCW_07220); aspartyl-tRNA(Asn)/glutamyl-tRNA(Gln) amidotransferase subunit B: gatB (HCW_05740); aspartyl-tRNA(Asn)/glutamyl-tRNA(Gln) amidotransferase subunit C: gatC (HCW_05260).
L-Glutamyl-tRNA(Gln) <=> L-Glutamate. ATP + L-Glutamate + tRNA(Gln) <=> AMP + Diphosphate + L-Glutamyl-tRNA(Gln) (R03651, EC 6.1.1.24). Catalysed by nondiscriminating glutamyl-tRNA synthetase: HCW_04720.
3'-CMP <=> Cytidine. 3'-CMP + H2O <=> Cytidine + Orthophosphate (R02370, EC 3.1.3.6). Catalysed by 5'/3'-nucleotidase: surE.
L-Selenomethionine <=> Selenomethionyl-tRNA(Met). ATP + L-Selenomethionine + tRNA(Met) <=> AMP + Diphosphate + Selenomethionyl-tRNA(Met) (R04773, EC 6.1.1.10). Catalysed by methionyl-tRNA synthetase: HCW_07540.
Guanosine 3'-phosphate <=> Guanosine. Guanosine 3'-phosphate + H2O <=> Guanosine + Orthophosphate (R02148, EC 3.1.3.6). Catalysed by 5'/3'-nucleotidase: surE.
1-(1-Alkenyl)-sn-glycero-3-phosphoethanolamine <=> O-1-Alk-1-enyl-2-acyl-sn-glycero-3-phosphoethanolamine. O-1-Alk-1-enyl-2-acyl-sn-glycero-3-phosphoethanolamine + H2O <=> 1-(1-Alkenyl)-sn-glycero-3-phosphoethanolamine + Carboxylate (R07379, EC 3.1.1.4). Catalysed by phospholipase A1/A2: HCW_03880.
(S)-2-Aminobutanoate <=> 2-Oxobutanoate. (S)-2-Aminobutanoate + 2-Oxoglutarate <=> 2-Oxobutanoate + L-Glutamate (R10991, EC 2.6.1.42). Catalysed by branched-chain amino acid aminotransferase: HCW_01275.
H. pylori KDO2-lipid IVA <=> Stearoyl-KDO2-lipid IVA. Octadecanoyl-[acyl-carrier protein] + H. pylori KDO2-lipid IVA <=> Stearoyl-KDO2-lipid IVA + Acyl-carrier protein (R12193, EC 2.3.1.-). Catalysed by Kdo2-lipid IVA lauroyltransferase/acyltransferase: HCW_05025.
Stearoyl-KDO2-lipid IVA <=> H. pylori KDO2-lipid A. Tetradecanoyl-[acp] + Stearoyl-KDO2-lipid IVA <=> H. pylori KDO2-lipid A + Acyl-carrier protein (R12194, EC 2.3.1.-). Catalysed by Kdo2-lipid IVA 3' secondary acyltransferase: HCW_04975.
Acyl-[acyl-carrier protein] <=> Acyl phosphate. Acyl-[acyl-carrier protein] + Orthophosphate <=> Acyl phosphate + Acyl-carrier protein (R12240, EC 2.3.1.274). Catalysed by phosphate acyltransferase: HCW_03025.
Acyl-[acyl-carrier protein] + Malonyl-[acyl-carrier protein] <=> 3-Oxoacyl-[acyl-carrier protein] + CO2 + Acyl-carrier protein (R02768, EC 2.3.1.179). Catalysed by 3-oxoacyl-[acyl-carrier-protein] synthase II: HCW_06345.

Other genes on the map:
HCW_08765: cbb3-type cytochrome c oxidase subunit I [K00404; EC 7.1.1.9]
HCW_08760: cbb3-type cytochrome c oxidase subunit II [K00405]
HCW_08750: cytochrome c oxidase, cbb3-type, subunit III [K00406]
HCW_08755: cytochrome c oxidase, cbb3-type, CcoQ subunit [K00407]
HCW_00495: ubiquinol-cytochrome c reductase, iron-sulfur subunit [K00411; EC 7.1.1.8]
HCW_00490: ubiquinol-cytochrome c reductase cytochrome b subunit [K00412]
HCW_00485: ubiquinol cytochrome c oxidoreductase, cytochrome c1 subunit [K00413]
HCW_07210: F0F1 ATP synthase subunit A [K02108]
HCW_08425: F0F1 ATP synthase subunit B [K02109]
HCW_08430: F0F1 ATP synthase subunit B' [K02109]
HCW_03245: F0F1 ATP synthase subunit C [K02110]
HCW_08415: F0F1 ATP synthase subunit alpha [K02111; EC 7.1.2.2, 7.2.2.1]
HCW_08405: F0F1 ATP synthase subunit beta [K02112; EC 7.1.2.2, 7.2.2.1]
HCW_08420: F0F1 ATP synthase subunit delta [K02113]
atpC (HCW_08400): F0F1 ATP synthase subunit epsilon [K02114]
HCW_08410: F0F1 ATP synthase subunit gamma [K02115]
HCW_05020: lipopolysaccharide heptosyltransferase-1 [K02841; EC 2.4.99.23]
HCW_07605: ADP-heptose--LPS heptosyltransferase II [K02843; EC 2.4.99.24]
HCW_03570: hypothetical protein [K02847; EC 2.4.99.26]
HCW_00465: hypothetical protein [K03587; EC 3.4.16.4]
HCW_06470: penicillin-binding protein [K05366; EC 2.4.99.28, 3.4.16.4]
HCW_00425: penicillin-binding protein 2 [K05515; EC 3.4.16.4]
HCW_02655: cytochrome c-553 [K08738]

Modules complete in this genome:
Cysteine biosynthesis, serine => cysteine (M00021)
Shikimate pathway, phosphoenolpyruvate + erythrose-4P => chorismate (M00022)
Tryptophan biosynthesis, chorismate => tryptophan (M00023)
Adenine ribonucleotide biosynthesis, IMP => ADP,ATP (M00049)
Guanine ribonucleotide biosynthesis, IMP => GDP,GTP (M00050)
Pyrimidine ribonucleotide biosynthesis, UMP => UDP/UTP,CDP/CTP (M00052)
Cytochrome c oxidase, cbb3-type (M00156)
Deoxyribonucleotide biosynthesis, ADP/GDP/CDP/UDP => dATP/dGTP/dCTP/dUTP (M00053)
CMP-KDO biosynthesis, ribulose-5P => CMP-KDO (M00063)
ADP-LDmanHep biosynthesis, sedoheptulose-7P => ADP-LDmanHep (M00064)
NADH:quinone oxidoreductase, prokaryotes (M00144)
Citrate cycle, first carbon oxidation, oxaloacetate => 2-oxoglutarate (M00010)
PRPP biosynthesis, ribose-5P => PRPP (M00005)
Pentose phosphate pathway, non-oxidative phase, fructose-6P => ribose-5P (M00007)
Entner-Doudoroff pathway, glucose-6P => glyceraldehyde-3P + pyruvate (M00008)
Threonine biosynthesis, aspartate => homoserine => threonine (M00018)
Coenzyme A biosynthesis, pantothenate => CoA (M00120)
Heme biosynthesis, plants and bacteria, glutamate => heme (M00121)
Biotin biosynthesis, pimeloyl-ACP/CoA => biotin (M00123)
Cytochrome bc1 complex respiratory unit (M00151)
UDP-Glc biosynthesis, Glc => UDP-Glc (M00549)
F-type ATPase, prokaryotes and chloroplasts (M00157)
Phosphate acetyltransferase-acetate kinase pathway, acetyl-CoA => acetate (M00579)
Fatty acid biosynthesis, initiation (M00082)
Fatty acid biosynthesis, elongation (M00083)
Pyruvate oxidation, pyruvate => acetyl-CoA (M00307)
Phosphatidylethanolamine (PE) biosynthesis, PA => PS => PE (M00093)
KDO2-lipid A biosynthesis, Raetz pathway, non-LpxL-LpxM type (M00866)
Molybdenum cofactor biosynthesis, GTP => molybdenum cofactor (M00880)
Menaquinone biosynthesis, modified futalosine pathway (M00931)
Pyrimidine deoxyribonucleotide biosynthesis, UDP => dTTP (M00938)
Proline degradation, proline => glutamate (M00970)
UDP-GlcNAc biosynthesis, prokaryotes, Fru-6P => UDP-GlcNAc (M00909)
UDP-MurNAc biosynthesis, Fru-6P => UDP-MurNAc (M00995)
GDP-L-Fuc biosynthesis, GDP-Man => GDP-L-Fuc (M01016)
PreQ1 biosynthesis, GTP => 7-Aminomethyl-7-deazaguanine (M00988)
CMP-Pse5Ac7Ac biosynthesis, UDP-GlcNAc => CMP-Pse5Ac7Ac (M01007)
